Pathway: Metabolic pathways - Aster yellows witches'-broom phytoplasma AYWB
KEGG pathway ayw01100
Organism: Aster yellows witches'-broom phytoplasma AYWB (Prokaryotes > Bacteria > Mycoplasmatota > Phytoplasma)
Projected from a reference pathway through KEGG orthologs, so not all of it need apply to this organism.
Class: Pathway map

[Glycolysis, core module involving three-carbon compounds (module M00002, complete in this genome)]
1) Glycerone phosphate <=> D-Glyceraldehyde 3-phosphate. D-Glyceraldehyde 3-phosphate <=> Glycerone phosphate (R01015, EC 5.3.1.1). Catalysed by triosephosphate isomerase (TIM): tpiA (AYWB_549).
2) D-Glyceraldehyde 3-phosphate <=> 3-Phospho-D-glyceroyl phosphate. D-Glyceraldehyde 3-phosphate + Orthophosphate + NAD+ <=> 3-Phospho-D-glyceroyl phosphate + NADH + H+ (R01061, EC 1.2.1.12). Catalysed by glyceraldehyde 3-phosphate dehydrogenase (phosphorylating): gapA (AYWB_545).
3) 3-Phospho-D-glyceroyl phosphate <=> 3-Phospho-D-glycerate. ATP + 3-Phospho-D-glycerate <=> ADP + 3-Phospho-D-glyceroyl phosphate (R01512, EC 2.7.2.3). Catalysed by phosphoglycerate kinase: pgk (AYWB_546).
4) 3-Phospho-D-glycerate <=> 2-Phospho-D-glycerate. 2-Phospho-D-glycerate <=> 3-Phospho-D-glycerate (R01518, EC 5.4.2.12). Catalysed by 2,3-bisphosphoglycerate-independent phosphoglycerate mutase: gpmI (AYWB_436).
5) 2-Phospho-D-glycerate <=> Phosphoenolpyruvate. 2-Phospho-D-glycerate <=> Phosphoenolpyruvate + H2O (R00658, EC 4.2.1.11). Catalysed by enolase 1/2/3: eno (AYWB_437).
6) Phosphoenolpyruvate <=> Pyruvate. ATP + Pyruvate <=> ADP + Phosphoenolpyruvate (R00200, EC 2.7.1.40). Catalysed by pyruvate kinase: pykF (AYWB_434).

[Phosphatidylethanolamine (PE) biosynthesis, PA => PS => PE (module M00093, complete in this genome)]
1) Phosphatidate <=> CDP-diacylglycerol. CTP + Phosphatidate <=> Diphosphate + CDP-diacylglycerol (R01799, EC 2.7.7.41). Catalysed by phosphatidate cytidylyltransferase: cdsA (AYWB_550).
2) CDP-diacylglycerol <=> Phosphatidylserine. CDP-diacylglycerol + L-Serine <=> CMP + Phosphatidylserine (R01800, EC 2.7.8.8). Catalysed by CDP-diacylglycerol---serine O-phosphatidyltransferase: pssA (AYWB_120).
3) Phosphatidylserine <=> Phosphatidylethanolamine. Phosphatidylserine <=> Phosphatidylethanolamine + CO2 (R02055, EC 4.1.1.65). Catalysed by phosphatidylserine decarboxylase: psd (AYWB_121).

[Phosphate acetyltransferase-acetate kinase pathway, acetyl-CoA => acetate (module M00579, complete in this genome)]
1) Acetyl-CoA <=> Acetyl phosphate. Acetyl-CoA + Orthophosphate <=> CoA + Acetyl phosphate (R00230, EC 2.3.1.8). Catalysed by putative phosphotransacetylase: pduL (AYWB_646).
2) Acetyl phosphate <=> Acetate. ATP + Acetate <=> ADP + Acetyl phosphate (R00315, EC 2.7.2.1). Catalysed by acetate kinase: ackA (AYWB_560).

[Glycolysis (Embden-Meyerhof pathway), glucose => pyruvate (module M00001, partly present)]
1) alpha-D-Glucose <=> alpha-D-Glucose 6-phosphate. Reaction R01786 or R02189 or R09085. No gene is listed for this step.
2) alpha-D-Glucose 6-phosphate <=> D-Fructose 6-phosphate (R13199, EC 5.3.1.9). Catalysed by glucose-6-phosphate isomerase: pgi (AYWB_438).
3) D-Fructose 6-phosphate <=> D-Fructose 1,6-bisphosphate. ATP + D-Fructose 6-phosphate <=> ADP + D-Fructose 1,6-bisphosphate (R00756, EC 2.7.1.11). Catalysed by 6-phosphofructokinase 1: pfkA (AYWB_440).
4) D-Fructose 1,6-bisphosphate <=> Glycerone phosphate + D-Glyceraldehyde 3-phosphate (R01068, EC 4.1.2.13). Catalysed by fructose-bisphosphate aldolase, class II: fba (AYWB_547).
5) Glycerone phosphate <=> D-Glyceraldehyde 3-phosphate. Reaction R01015 (tpiA), as in step 1 of module M00002.
6) D-Glyceraldehyde 3-phosphate <=> 3-Phospho-D-glyceroyl phosphate. Reaction R01061 (gapA), as in step 2 of module M00002.
7) 3-Phospho-D-glyceroyl phosphate <=> 3-Phospho-D-glycerate. Reaction R01512 (pgk), as in step 3 of module M00002.
8) 3-Phospho-D-glycerate <=> 2-Phospho-D-glycerate. Reaction R01518 (gpmI), as in step 4 of module M00002.
9) 2-Phospho-D-glycerate <=> Phosphoenolpyruvate. Reaction R00658 (eno), as in step 5 of module M00002.
10) Phosphoenolpyruvate <=> Pyruvate. Reaction R00200 (pykF), as in step 6 of module M00002.

[Deoxyribonucleotide biosynthesis, ADP/GDP/CDP/UDP => dATP/dGTP/dCTP/dUTP (module M00053, partly present)]
1) ADP <=> dADP. dADP + Thioredoxin disulfide + H2O <=> Thioredoxin + ADP (R02017, EC 1.17.4.1). Catalysed by ribonucleoside-diphosphate reductase alpha chain: nrdA (AYWB_025); ribonucleoside-diphosphate reductase beta chain: nrdF (AYWB_026).
2) dADP <=> dATP. Reaction R01137. No gene is listed for this step.
3) New starting compound: GDP <=> dGDP. dGDP + Thioredoxin disulfide + H2O <=> GDP + Thioredoxin (R02019, EC 1.17.4.1). Catalysed by ribonucleoside-diphosphate reductase alpha chain: nrdA; ribonucleoside-diphosphate reductase beta chain: nrdF.
4) dGDP <=> dGTP. Reaction R01857. No gene is listed for this step.
5) New starting compound: CDP <=> dCDP. dCDP + Thioredoxin disulfide + H2O <=> Thioredoxin + CDP (R02024, EC 1.17.4.1). Catalysed by ribonucleoside-diphosphate reductase alpha chain: nrdA; ribonucleoside-diphosphate reductase beta chain: nrdF.
6) dCDP <=> dCTP. Reaction R02326. No gene is listed for this step.
7) New starting compound: UDP <=> dUDP. dUDP + Thioredoxin disulfide + H2O <=> Thioredoxin + UDP (R02018, EC 1.17.4.1). Catalysed by ribonucleoside-diphosphate reductase alpha chain: nrdA; ribonucleoside-diphosphate reductase beta chain: nrdF.
8) dUDP <=> dUTP. Reaction R02331. No gene is listed for this step.

[Pyrimidine deoxyribonucleotide biosynthesis, UDP => dTTP (module M00938, partly present)]
1) UDP <=> dUDP. Reaction R02018 (nrdA, nrdF), as in step 7 of module M00053.
2) dUDP <=> dUTP. Reaction R02331. No gene is listed for this step.
3) dUTP <=> dUMP. dUTP + H2O <=> dUMP + Diphosphate (R02100, EC 3.6.1.23). Catalysed by dUTP diphosphatase: dut (AYWB_555).
4) dUMP <=> dTMP. dUMP + 5,10-Methylenetetrahydrofolate <=> Dihydrofolate + dTMP (R02101, EC 2.1.1.45). Catalysed by thymidylate synthase: thyA (AYWB_430).
5) dTMP <=> dTDP. ATP + dTMP <=> ADP + dTDP (R02094, EC 2.7.4.9). Catalysed by dTMP kinase: tmk (AYWB_074), tmk (AYWB_181), tmk (AYWB_222), tmk (AYWB_282), tmk (AYWB_492).
6) dTDP <=> dTTP. Reaction R02093. No gene is listed for this step.

[Pyrimidine ribonucleotide biosynthesis, UMP => UDP/UTP,CDP/CTP (module M00052, partly present)]
1) UMP <=> UDP. ATP + UMP <=> ADP + UDP (R00158, EC 2.7.4.22). Catalysed by uridylate kinase: pyrH (AYWB_552).
2) UDP <=> UTP. Reaction R00156. No gene is listed for this step.
3) UTP <=> CTP. ATP + UTP + Ammonia <=> ADP + Orthophosphate + CTP (R00571, EC 6.3.4.2). Catalysed by CTP synthase: pyrG (AYWB_122). Alternatively: ATP + UTP + L-Glutamine + H2O <=> ADP + Orthophosphate + CTP + L-Glutamate (R00573, EC 6.3.4.2). Catalysed by CTP synthase: pyrG.
4) CTP <=> CDP. Reaction R00570. No gene is listed for this step.

[Further reactions]
  D-Erythrose 4-phosphate + Glycerone phosphate <=> Sedoheptulose 1,7-bisphosphate. Sedoheptulose 1,7-bisphosphate <=> Glycerone phosphate + D-Erythrose 4-phosphate (R01829, EC 4.1.2.13). Catalysed by fructose-bisphosphate aldolase, class II: fba.
  6-(Hydroxymethyl)-7,8-dihydropterin <=> 6-Hydroxymethyl-7,8-dihydropterin diphosphate. ATP + 6-(Hydroxymethyl)-7,8-dihydropterin <=> AMP + 6-Hydroxymethyl-7,8-dihydropterin diphosphate (R03503, EC 2.7.6.3). Catalysed by 2-amino-4-hydroxy-6-hydroxymethyldihydropteridine diphosphokinase: AYWB_249.
  6-(Hydroxymethyl)-7,8-dihydropterin <=> Dihydropteroate. 6-(Hydroxymethyl)-7,8-dihydropterin + 4-Aminobenzoate <=> Dihydropteroate + H2O (R03066, EC 2.5.1.15). Catalysed by dihydropteroate synthase: AYWB_246.
  6-Hydroxymethyl-7,8-dihydropterin diphosphate <=> Dihydropteroate. 6-Hydroxymethyl-7,8-dihydropterin diphosphate + 4-Aminobenzoate <=> Diphosphate + Dihydropteroate (R03067, EC 2.5.1.15). Catalysed by dihydropteroate synthase: AYWB_246.
  Dihydrofolate <=> Tetrahydrofolate. Tetrahydrofolate + NAD+ <=> Dihydrofolate + NADH + H+ (R00936, EC 1.5.1.3). Catalysed by dihydrofolate reductase: folA (AYWB_429).
  Dihydrofolate <=> Tetrahydrofolate. Tetrahydrofolate + NADP+ <=> Dihydrofolate + NADPH + H+ (R00939, EC 1.5.1.3). Catalysed by dihydrofolate reductase: folA.
  Glycine <=> L-Serine. 5,10-Methylenetetrahydrofolate + Glycine + H2O <=> Tetrahydrofolate + L-Serine (R00945, EC 2.1.2.1). Catalysed by glycine hydroxymethyltransferase: glyA (AYWB_538).
  alpha-D-Glucose 6-phosphate <=> beta-D-Glucose 6-phosphate (R02739, EC 5.3.1.9). Catalysed by glucose-6-phosphate isomerase: pgi.
  L-Glutamate <=> L-Glutamyl-tRNA(Glu). tRNA(Glu) + L-Glutamate + ATP <=> L-Glutamyl-tRNA(Glu) + Diphosphate + AMP (R05578, EC 6.1.1.17, 6.1.1.24). Catalysed by glutamyl-tRNA synthetase: glnS (AYWB_580).
  Glycine <=> Ammonia. Glycine + Tetrahydrofolate + NAD+ <=> 5,10-Methylenetetrahydrofolate + Ammonia + CO2 + NADH + H+ (R01221, EC 1.4.1.27). Catalysed by dihydrolipoyl dehydrogenase: lpd (AYWB_139).
  Adenylyl-[sulfur-carrier protein] <=> Thiocarboxy-[sulfur-carrier protein]. [Enzyme]-S-sulfanylcysteine + Adenylyl-[sulfur-carrier protein] + Reduced acceptor <=> AMP + Thiocarboxy-[sulfur-carrier protein] + [Enzyme]-cysteine + Acceptor (R07461, EC 2.8.1.4). Catalysed by tRNA uracil 4-sulfurtransferase: thiI (AYWB_577).
  N-Succinyl-LL-2,6-diaminoheptanedioate <=> LL-2,6-Diaminoheptanedioate. N-Succinyl-LL-2,6-diaminoheptanedioate + H2O <=> Succinate + LL-2,6-Diaminoheptanedioate (R02734, EC 3.5.1.18). Catalysed by succinyl-diaminopimelate desuccinylase: pepD (AYWB_431).
  Deamino-NAD+ <=> NAD+. ATP + Deamino-NAD+ + L-Glutamine + H2O <=> AMP + Diphosphate + NAD+ + L-Glutamate (R00257, EC 6.3.5.1). Catalysed by NAD+ synthase (glutamine-hydrolysing): qns (AYWB_598).
  Enzyme N6-(dihydrolipoyl)lysine <=> Enzyme N6-(lipoyl)lysine. Enzyme N6-(dihydrolipoyl)lysine + NAD+ <=> Enzyme N6-(lipoyl)lysine + NADH + H+ (R07618, EC 1.8.1.4). Catalysed by dihydrolipoyl dehydrogenase: lpd.
  Anthraniloyl-CoA <=> 2-Methylquinolin-4-ol. Anthraniloyl-CoA + 2 Malonyl-CoA <=> 2-Methylquinolin-4-ol + 3 CO2 + 3 CoA (R12049, EC 2.3.1.-). Catalysed by acyl carrier protein: acpP (AYWB_657).
  Thiamin monophosphate <=> Thiamine. Thiamin monophosphate + H2O <=> Thiamine + Orthophosphate (R02135, EC 3.1.3.100). Catalysed by ribosome biogenesis GTPase / thiamine phosphate phosphatase: AYWB_537.
  AMP <=> ADP. ATP + AMP <=> 2 ADP (R00127, EC 2.7.4.3). Catalysed by adenylate kinase: adk (AYWB_501).
  GMP <=> GDP. ATP + GMP <=> ADP + GDP (R00332, EC 2.7.4.8). Catalysed by guanylate kinase: gmk (AYWB_655).
  Dihydrolipoylprotein <=> Lipoylprotein. Dihydrolipoylprotein + NAD+ <=> Lipoylprotein + NADH + H+ (R03815, EC 1.8.1.4). Catalysed by dihydrolipoyl dehydrogenase: lpd.
  1-Acyl-sn-glycerol 3-phosphate <=> Phosphatidate. Phosphatidate + CoA <=> 1-Acyl-sn-glycerol 3-phosphate + Acyl-CoA (R02241, EC 2.3.1.51). Catalysed by 1-acyl-sn-glycerol-3-phosphate acyltransferase: plsC (AYWB_428).
  2-Oxoadipate <=> Glutaryl-CoA. 2-Oxoadipate + CoA + NAD+ <=> Glutaryl-CoA + CO2 + NADH + H+ (R01933, EC 1.2.1.-). Catalysed by dihydrolipoyl dehydrogenase: lpd.
  Octanoic acid <=> [Lipoyl-carrier protein E2]-N6-octanoyl-L-lysine. ATP + Octanoic acid + Lipoyl-carrier protein E2 <=> [Lipoyl-carrier protein E2]-N6-octanoyl-L-lysine + AMP + Diphosphate (R12429, EC 6.3.1.20). Catalysed by lipoate---protein ligase: lplA (AYWB_412).
  CoA <=> Acyl-carrier protein. CoA + Apo-[acyl-carrier protein] <=> Adenosine 3',5'-bisphosphate + Acyl-carrier protein (R01625, EC 2.7.8.7). Catalysed by holo-[acyl-carrier protein] synthase: acpS (AYWB_323).
  Propanoyl-CoA <=> Propanoyl phosphate. Propanoyl-CoA + Orthophosphate <=> Propanoyl phosphate + CoA (R00921, EC 2.3.1.8). Catalysed by putative phosphotransacetylase: pduL.
  Pyruvate <=> Acetyl-CoA. Pyruvate + CoA + NAD+ <=> Acetyl-CoA + CO2 + NADH + H+ (R00209, EC 1.2.1.104). Catalysed by pyruvate dehydrogenase E1 component subunit alpha: acoA (AYWB_136); pyruvate dehydrogenase E1 component subunit beta: acoB (AYWB_137); dihydrolipoyl dehydrogenase: lpd; pyruvate dehydrogenase E2 component (dihydrolipoyllysine-residue acetyltransferase): aceF (AYWB_138).
  Phosphoenolpyruvate <=> Pyruvate. Nucleoside triphosphate + Pyruvate <=> NDP + Phosphoenolpyruvate (R02320, EC 2.7.1.40). Catalysed by pyruvate kinase: pykF.
  2-Oxoglutarate <=> Succinyl-CoA. 2-Oxoglutarate + CoA + NAD+ <=> Succinyl-CoA + CO2 + NADH + H+ (R08549, EC 1.2.1.105). Catalysed by dihydrolipoyl dehydrogenase: lpd.
  GTP <=> Guanosine 3'-diphosphate 5'-triphosphate. ATP + GTP <=> AMP + Guanosine 3'-diphosphate 5'-triphosphate (R00429, EC 2.7.6.5). Catalysed by GTP diphosphokinase / guanosine-3',5'-bis(diphosphate) 3'-diphosphatase: spoT (AYWB_596).
  Guanosine 3',5'-bis(diphosphate) <=> GDP. Guanosine 3',5'-bis(diphosphate) + H2O <=> GDP + Diphosphate (R00336, EC 3.1.7.2). Catalysed by GTP diphosphokinase / guanosine-3',5'-bis(diphosphate) 3'-diphosphatase: spoT.
  GDP <=> GTP. GTP + Pyruvate <=> GDP + Phosphoenolpyruvate (R00430, EC 2.7.1.40). Catalysed by pyruvate kinase: pykF.
  Dihydrofolate <=> Folate. Dihydrofolate + NAD+ <=> Folate + NADH + H+ (R02235, EC 1.5.1.3). Catalysed by dihydrofolate reductase: folA.
  Folate <=> Tetrahydrofolate. Tetrahydrofolate + 2 NAD+ <=> Folate + 2 NADH + 2 H+ (R00937, EC 1.5.1.3). Catalysed by dihydrofolate reductase: folA.
  Folate <=> Tetrahydrofolate. Tetrahydrofolate + 2 NADP+ <=> Folate + 2 NADPH + 2 H+ (R00940, EC 1.5.1.3). Catalysed by dihydrofolate reductase: folA.
  Dihydrofolate <=> Folate. Dihydrofolate + NADP+ <=> Folate + NADPH + H+ (R02236, EC 1.5.1.3). Catalysed by dihydrofolate reductase: folA.
  dATP <=> dADP. dATP + Pyruvate <=> dADP + Phosphoenolpyruvate (R01138, EC 2.7.1.40). Catalysed by pyruvate kinase: pykF.
  dADP <=> dAMP. ATP + dAMP <=> ADP + dADP (R01547, EC 2.7.4.3). Catalysed by adenylate kinase: adk.
  Dimethylallyl diphosphate <=> tRNA containing 6-isopentenyladenosine. Dimethylallyl diphosphate + tRNA adenine <=> Diphosphate + tRNA containing 6-isopentenyladenosine (R01122, EC 2.5.1.75). Catalysed by tRNA dimethylallyltransferase: miaA (AYWB_446).
  D-Fructose 1-phosphate <=> Glycerone phosphate. D-Fructose 1-phosphate <=> Glycerone phosphate + D-Glyceraldehyde (R02568, EC 4.1.2.13). Catalysed by fructose-bisphosphate aldolase, class II: fba.
  CMP <=> Cytidine. ATP + Cytidine <=> ADP + CMP (R00513, EC 2.7.1.48). Catalysed by uridine kinase: udk (AYWB_578).
  CMP <=> Cytidine. UTP + Cytidine <=> UDP + CMP (R00516). Catalysed by uridine kinase: udk.
  CMP <=> Cytidine. GTP + Cytidine <=> GDP + CMP (R00517, EC 2.7.1.48). Catalysed by uridine kinase: udk.
  CMP <=> Cytidine. dATP + Cytidine <=> dADP + CMP (R01548). Catalysed by uridine kinase: udk.
  CMP <=> Cytidine. dGTP + Cytidine <=> dGDP + CMP (R02091). Catalysed by uridine kinase: udk.
  CMP <=> Cytidine. dCTP + Cytidine <=> dCDP + CMP (R02371). Catalysed by uridine kinase: udk.
  CMP <=> Cytidine. dUTP + Cytidine <=> dUDP + CMP (R02372). Catalysed by uridine kinase: udk.
  CDP <=> CMP. ATP + CMP <=> ADP + CDP (R00512, EC 2.7.4.25). Catalysed by CMP/dCMP kinase: cmk (AYWB_482).
  dUDP <=> dUMP. ATP + dUMP <=> ADP + dUDP (R02098, EC 2.7.4.9). Catalysed by dTMP kinase: tmk.
  L-Serine <=> 5,10-Methylenetetrahydromethanopterin. L-Serine + 5,6,7,8-Tetrahydromethanopterin <=> 5,10-Methylenetetrahydromethanopterin + Glycine + H2O (R09099, EC 2.1.2.1). Catalysed by glycine hydroxymethyltransferase: glyA.
  UMP <=> Uridine. UTP + Uridine <=> UDP + UMP (R00967). Catalysed by uridine kinase: udk.
  UMP <=> Uridine. GTP + Uridine <=> GDP + UMP (R00968, EC 2.7.1.48). Catalysed by uridine kinase: udk.
  UMP <=> Uridine. ITP + Uridine <=> IDP + UMP (R00970). Catalysed by uridine kinase: udk.
  UMP <=> Uridine. dGTP + Uridine <=> dGDP + UMP (R01880). Catalysed by uridine kinase: udk.
  UMP <=> Uridine. dTTP + Uridine <=> dTDP + UMP (R02097). Catalysed by uridine kinase: udk.
  UMP <=> Uridine. dCTP + Uridine <=> dCDP + UMP (R02327). Catalysed by uridine kinase: udk.
  UMP <=> Uridine. dUTP + Uridine <=> dUDP + UMP (R02332). Catalysed by uridine kinase: udk.
  Thiamin diphosphate <=> Thiamin monophosphate. Thiamin diphosphate + H2O <=> Thiamin monophosphate + Orthophosphate (R00615, EC 3.6.1.-). Catalysed by ribosome biogenesis GTPase / thiamine phosphate phosphatase: AYWB_537.
  Thiamin diphosphate <=> Thiamin triphosphate. Thiamin diphosphate + ADP <=> Thiamin triphosphate + AMP (R11319, EC 2.7.4.3). Catalysed by adenylate kinase: adk.
  dGDP <=> dGTP. dGTP + Pyruvate <=> dGDP + Phosphoenolpyruvate (R01858, EC 2.7.1.40). Catalysed by pyruvate kinase: pykF.
  dGDP <=> dGMP. ATP + dGMP <=> ADP + dGDP (R02090, EC 2.7.4.8). Catalysed by guanylate kinase: gmk.
  dCDP <=> dCMP. ATP + dCMP <=> ADP + dCDP (R01665, EC 2.7.4.25). Catalysed by CMP/dCMP kinase: cmk.
  Thymidine <=> dTMP. ATP + Thymidine <=> ADP + dTMP (R01567, EC 2.7.1.21). Catalysed by thymidine kinase: tdk (AYWB_605).
  Tetrahydrobiopterin <=> 7,8-Dihydrobiopterin. Tetrahydrobiopterin + NADP+ <=> 7,8-Dihydrobiopterin + NADPH + H+ (R11765, EC 1.5.1.3). Catalysed by dihydrofolate reductase: folA.
  Propanoate <=> Propanoyl phosphate. ATP + Propanoate <=> ADP + Propanoyl phosphate (R01353, EC 2.7.2.1). Catalysed by acetate kinase: ackA.
  D-Tagatose 6-phosphate <=> D-Tagatose 1,6-bisphosphate. D-Tagatose 6-phosphate + ATP <=> D-Tagatose 1,6-bisphosphate + ADP (R03236, EC 2.7.1.11). Catalysed by 6-phosphofructokinase 1: pfkA.
  D-Tagatose 6-phosphate <=> D-Tagatose 1,6-bisphosphate. CTP + D-Tagatose 6-phosphate <=> CDP + D-Tagatose 1,6-bisphosphate (R03237, EC 2.7.1.11). Catalysed by 6-phosphofructokinase 1: pfkA.
  D-Tagatose 6-phosphate <=> D-Tagatose 1,6-bisphosphate. UTP + D-Tagatose 6-phosphate <=> UDP + D-Tagatose 1,6-bisphosphate (R03238, EC 2.7.1.11). Catalysed by 6-phosphofructokinase 1: pfkA.
  D-Tagatose 6-phosphate <=> D-Tagatose 1,6-bisphosphate. ITP + D-Tagatose 6-phosphate <=> IDP + D-Tagatose 1,6-bisphosphate (R03239, EC 2.7.1.11). Catalysed by 6-phosphofructokinase 1: pfkA.
  sn-Glycerol 3-phosphate <=> Glycerone phosphate. sn-Glycerol 3-phosphate + NAD+ <=> Glycerone phosphate + NADH + H+ (R00842, EC 1.1.1.94). Catalysed by glycerol-3-phosphate dehydrogenase (NAD(P)+): gpsA (AYWB_480).
  sn-Glycerol 3-phosphate <=> Glycerone phosphate. sn-Glycerol 3-phosphate + NADP+ <=> Glycerone phosphate + NADPH + H+ (R00844, EC 1.1.1.94). Catalysed by glycerol-3-phosphate dehydrogenase (NAD(P)+): gpsA.
  sn-Glycerol 3-phosphate <=> 1-Acyl-sn-glycerol 3-phosphate. Acyl phosphate + sn-Glycerol 3-phosphate <=> 1-Acyl-sn-glycerol 3-phosphate + Orthophosphate (R12241, EC 2.3.1.275). Catalysed by acyl phosphate:glycerol-3-phosphate acyltransferase: AYWB_320.
  CDP-diacylglycerol <=> Phosphatidylglycerophosphate. CDP-diacylglycerol + sn-Glycerol 3-phosphate <=> CMP + Phosphatidylglycerophosphate (R01801, EC 2.7.8.5). Catalysed by CDP-diacylglycerol---glycerol-3-phosphate 3-phosphatidyltransferase: pgsA (AYWB_053).
  Phosphatidylglycerophosphate <=> Phosphatidylglycerol. Phosphatidylglycerophosphate + H2O <=> Phosphatidylglycerol + Orthophosphate (R02029, EC 3.1.3.27). Catalysed by phosphatidylglycerophosphatase: AYWB_421.
  D-Glucose 6-phosphate <=> D-Fructose 6-phosphate (R00771, EC 5.3.1.9). Catalysed by glucose-6-phosphate isomerase: pgi.
  L-Asparagine <=> L-Aspartate. ATP + L-Aspartate + L-Glutamine + H2O <=> AMP + Diphosphate + L-Asparagine + L-Glutamate (R00578, EC 6.3.5.4). Catalysed by asparagine synthase (glutamine-hydrolysing): AYWB_130.
  Deoxyuridine <=> dUMP. ATP + Deoxyuridine <=> ADP + dUMP (R02099, EC 2.7.1.21). Catalysed by thymidine kinase: tdk.
  beta-D-Fructose 6-phosphate <=> alpha-D-Glucose 6-phosphate. alpha-D-Glucose 6-phosphate <=> beta-D-Fructose 6-phosphate (R02740, EC 5.3.1.9). Catalysed by glucose-6-phosphate isomerase: pgi.
  2',3'-Cyclic AMP <=> 3'-AMP. 2',3'-Cyclic AMP + H2O <=> 3'-AMP (R03537, EC 3.1.4.16). Catalysed by 2',3'-cyclic-nucleotide 2'-phosphodiesterase: AYWB_447.
  2',3'-Cyclic UMP <=> 3'-UMP. 2',3'-Cyclic UMP + H2O <=> 3'-UMP (R03538, EC 3.1.4.16). Catalysed by 2',3'-cyclic-nucleotide 2'-phosphodiesterase: AYWB_447.
  L-Selenocysteine <=> L-Alanine + Hydrogen selenide. L-Selenocysteine + Reduced acceptor <=> Hydrogen selenide + L-Alanine + Acceptor (R03599, EC 4.4.1.16). Catalysed by cysteine desulfurase / selenocysteine lyase: csdB (AYWB_310).
  Glutaminyl-tRNA <=> L-Glutamine. ATP + L-Glutamine + tRNA(Gln) <=> AMP + Diphosphate + Glutaminyl-tRNA (R03652, EC 6.1.1.18). Catalysed by glutaminyl-tRNA synthetase: glnS, glnS (AYWB_116).
  L-Glutamyl-tRNA(Gln) <=> L-Glutamate. ATP + L-Glutamate + tRNA(Gln) <=> AMP + Diphosphate + L-Glutamyl-tRNA(Gln) (R03651, EC 6.1.1.24). Catalysed by nondiscriminating glutamyl-tRNA synthetase: glnS.
  2',3'-Cyclic CMP <=> 3'-CMP. 2',3'-Cyclic CMP + H2O <=> 3'-CMP (R03929, EC 3.1.4.16). Catalysed by 2',3'-cyclic-nucleotide 2'-phosphodiesterase: AYWB_447.
  L-Selenomethionine <=> Selenomethionyl-tRNA(Met). ATP + L-Selenomethionine + tRNA(Met) <=> AMP + Diphosphate + Selenomethionyl-tRNA(Met) (R04773, EC 6.1.1.10). Catalysed by methionyl-tRNA synthetase: metG (AYWB_489).
  2',3'-Cyclic GMP <=> Guanosine 3'-phosphate. 2',3'-Cyclic GMP + H2O <=> Guanosine 3'-phosphate (R05135, EC 3.1.4.16). Catalysed by 2',3'-cyclic-nucleotide 2'-phosphodiesterase: AYWB_447.
  (R)-Lipoate <=> Lipoyl-AMP. ATP + (R)-Lipoate <=> Diphosphate + Lipoyl-AMP (R07770, EC 6.3.1.20). Catalysed by lipoate---protein ligase: lplA.
  (R)-Lipoate <=> Enzyme N6-(lipoyl)lysine. ATP + (R)-Lipoate + [Lipoyl-carrier protein]-L-lysine <=> Protein N6-(lipoyl)lysine + AMP + Diphosphate (R11143, EC 6.3.1.20). Catalysed by lipoate---protein ligase: lplA.
  Acyl-[acyl-carrier protein] <=> Acyl phosphate. Acyl-[acyl-carrier protein] + Orthophosphate <=> Acyl phosphate + Acyl-carrier protein (R12240, EC 2.3.1.274). Catalysed by phosphate acyltransferase: plsX (AYWB_142).
  (R)-Lipoate <=> Lipoylprotein. ATP + (R)-Lipoate + Glycine cleavage system H <=> Lipoylprotein + AMP + Diphosphate (R12433, EC 6.3.1.20). Catalysed by lipoate---protein ligase: lplA.
  Dihydrolipoate <=> Dihydrolipoyl-AMP. ATP + Dihydrolipoate <=> Dihydrolipoyl-AMP + Diphosphate (R12434). Catalysed by lipoate---protein ligase: lplA.

[Modules complete in this genome]
  Glycolysis, core module involving three-carbon compounds (M00002)
  Phosphate acetyltransferase-acetate kinase pathway, acetyl-CoA => acetate (M00579)
  Pyruvate oxidation, pyruvate => acetyl-CoA (M00307)
  Phosphatidylethanolamine (PE) biosynthesis, PA => PS => PE (M00093)
